Thermotoga_maritima_MSB8_GCF_000008545.1 (wupeng1998/PEAR): Exchange and demand reactions
Organism: Thermotoga maritima MSB8
21 reactions.

Boundary reactions, extracellular space, both ways: D-Glucose; Calcium; Chloride; Co2+; Copper; Fe2+; Iron (Fe3+); H2O; H+; Potassium; Magnesium; Manganese; Molybdate; Sodium; Ammonium; Nickel; O2; Phosphate; Sulfate; Zinc; CO2.